succinate to chytochrome c oxidase via cytochrome c6 in an organism or community that the file does not name
Subsystem of akk_GCF_018847155.1 (Zhangjyfree/fast-mic-manuscript), a genome-scale metabolic model of an organism or community that the file does not name. It holds 7 reactions and 1 gene.

- Fumarate + Menaquinol 8 => Succinate + Menaquinone 8 in the cytosol. fumarate reductase (EC 1.3.5.1), encoded by NZ_CP072024_1_649.
- Succinate + Ubiquinone-8 => Fumarate + Ubiquinol-8 in the cytosol. fumarate reductase complex (i.e. FRD, involved in anaerobic respiration, repressed in aerobic respiration) (EC 1.3.5.1), encoded by NZ_CP072024_1_649.
- Fumarate + 2-Demethylmenaquinol 8 => Succinate + 2-Demethylmenaquinone 8 in the cytosol. fumarate reductase (EC 1.3.5.1), encoded by NZ_CP072024_1_649.
- Succinate + Ubiquinone-6 => Fumarate + Ubiquinol-6 in the cytosol. Succinic dehydrogenase (EC 1.3.5.1), encoded by NZ_CP072024_1_649.
- Fumarate + Menaquinol6 => Succinate + Menaquinone6 in the cytosol. fumarate reductase (EC 1.3.5.1), encoded by NZ_CP072024_1_649.
- Fumarate [cytosol] + mql7 [extracellular space] <=> Succinate [cytosol] + Menaquinone 7 [extracellular space]. succinate dehydrogenase (menaquinol 7:0 proton) (EC 1.3.5.1), encoded by NZ_CP072024_1_649.
- Fumarate [cytosol] + methymenaquinol 7 [extracellular space] => Succinate [cytosol] + methylmenaquinone 7 [extracellular space]. succinate dehydrogenase (methylmenaquinol 7: 0proton) (EC 1.3.5.1), encoded by NZ_CP072024_1_649.